Glucosinolate biosynthesis in Methylophaga sp. (strain JAM7)
Subsystem of Path2Models BMID000000142709, a genome-scale metabolic model of Methylophaga sp. (strain JAM7). It holds 3 reactions and 1 gene.
The model assigns no subsystems; reactions are grouped by the KEGG pathway of their KEGG reaction, so a group may be only a fragment of its pathway. Arrows are two-way because the pipeline did not curate directions.

- 3-methyl-2-oxobutanoate + L-glutamate ⇌ L-valine zwitterion + 2-oxoglutarate in the intracellular. L-Valine:2-oxoglutarate aminotransferase (EC 2.6.1.42, 2.6.1.6), encoded by Q7C_1737.
- 2-oxoglutarate + L-isoleucine zwitterion ⇌ (S)-3-methyl-2-oxovalerate + L-glutamate in the intracellular. L-Isoleucine:2-oxoglutarate aminotransferase (EC 2.6.1.42, 2.6.1.67), encoded by Q7C_1737.
- 4-methyl-2-oxopentanoate + L-glutamate ⇌ L-leucine zwitterion + 2-oxoglutarate in the intracellular. L-Leucine:2-oxoglutarate aminotransferase (EC 2.6.1.42, 2.6.1.6, 2.6.1.67), encoded by Q7C_1737.